Nucleotide salvage pathway in Salmonella enterica subsp enterica serovar Heidelberg str SL476
Subsystem of AGORA2 Salmonella enterica subsp enterica serovar Heidelberg str SL476, a genome-scale metabolic model of Salmonella enterica subsp enterica serovar Heidelberg str SL476, version 2.01. It holds 4 reactions and 6 genes.

1. Adenine Phosphoribosyltransferase (ADPT), EC 2.4.2.7, 2.4.2.8
   Adenine + 5-Phospho-alpha-D-ribose 1-diphosphate → AMP + Diphosphate  (cytosol)
   Genes: SEHA_RS03355 or WP_000127346.1

2. Guanine Phosphoribosyltransferase (GUAPRT), EC 2.4.2.22, 2.4.2.7, 2.4.2.8
   Guanine + 5-Phospho-alpha-D-ribose 1-diphosphate → GMP + Diphosphate  (cytosol)
   Genes: SEHA_RS01450 or SEHA_RS02235

3. Hypoxanthine Phosphoribosyltransferase (Hypoxanthine) (HXPRT), EC 2.4.2.8
   Hypoxanthine + 5-Phospho-alpha-D-ribose 1-diphosphate → IMP + Diphosphate  (cytosol)
   Genes: SEHA_RS01450

4. uracil phosphoribosyltransferase (UPPRT), EC 2.4.2.9
   5-Phospho-alpha-D-ribose 1-diphosphate + uracil → Diphosphate + UMP  (cytosol)
   Genes: (WP_000706208.1 or SEHA_RS13715) and unknown gene